# Cardiolipin Biosynthesis CL(i-13:0/a-13:0/i-20:0/a-13:0) (SMP0055516, PW056433)

Organism: Homo sapiens
Category: Disease

## Description
Cardiolipin (CL) is an important component of the inner mitochondrial membrane where it constitutes about 20% of the total lipid composition. It is essential for the optimal function of numerous enzymes that are involved in mitochondrial energy metabolism. (Wikipedia) Cardiolipin biosynthesis occurs mainly in the mitochondria, but there also exists an alternative synthesis route for CDP-diacylglycerol that takes place in the endoplasmic reticulum. This second route may supplement this pathway. All membrane-localized enzymes are coloured dark green in the image. First, dihydroxyacetone phosphate (or glycerone phosphate) from glycolysis is used by the cytosolic enzyme glycerol-3-phosphate dehydrogenase [NAD(+)] to synthesize sn-glycerol 3-phosphate. Second, the mitochondrial outer membrane enzyme glycerol-3-phosphate acyltransferase esterifies an acyl-group to the sn-1 position of sn-glycerol 3-phosphate to form 1-acyl-sn-glycerol 3-phosphate (lysophosphatidic acid or LPA). Third, the enzyme 1-acyl-sn-glycerol-3-phosphate acyltransferase converts LPA into phosphatidic acid (PA or 1,2-diacyl-sn-glycerol 3-phosphate) by esterifying an acyl-group to the sn-2 position of the glycerol backbone. PA is then transferred to the inner mitochondrial membrane to continue cardiolipin synthesis. Fourth, magnesium-dependent phosphatidate cytidylyltransferase catalyzes the conversion of PA into CDP-diacylglycerol. Fifth, CDP-diacylglycerol--glycerol-3-phosphate 3-phosphatidyltransferase synthesizes phosphatidylglycerophosphate (PGP). Sixth, phosphatidylglycerophosphatase and protein-tyrosine phosphatase dephosphorylates PGP to form phosphatidylglycerol (PG). Last, cardiolipin synthase catalyzes the synthesis of cardiolipin by transferring a phosphatidyl group from a second CDP-diacylglycerol to PG. It requires a divalent metal cation cofactor. Newly synthesized cardiolipins undergo remodeling, a process carried out by the enzyme tafazzin. A mutated tafazzin gene disrupts this post-synthetic remodeling and causes Barth syndrome (BTHS), an X-linked human disease (PMID: 16973164). BTHS patients seem to lack acyl specificity and consequently, many potential cardiolipin species can exist (PMID: 16226238).

## Proteins
Phosphatidate cytidylyltransferase 2 (CDS2, O95674); Cardiolipin synthase (CRLS1, Q9UJA2); CDP-diacylglycerol--glycerol-3-phosphate 3-phosphatidyltransferase, mitochondrial (PGS1, Q32NB8); Glycerol-3-phosphate acyltransferase 1, mitochondrial (GPAM, Q9HCL2); Glycerol-3-phosphate dehydrogenase [NAD(+)], cytoplasmic (GPD1, P21695); Phosphatidylglycerophosphatase and protein-tyrosine phosphatase 1 (PTPMT1, Q8WUK0); 1-acyl-sn-glycerol-3-phosphate acyltransferase epsilon (AGPAT5, Q9NUQ2)

## Metabolites
Anteisotridecanoyl-CoA; CDP-DG(i-13:0/a-13:0); CDP-DG(i-20:0/a-13:0); CL(i-13:0/a-13:0/i-20:0/a-13:0); Coenzyme A; Cytidine monophosphate; Cytidine triphosphate; Dihydroxyacetone phosphate; Glycerol 3-phosphate; Hydrogen Ion; Isotridecanoyl-CoA; LPA(i-13:0/0:0); NAD; NADH; PA(i-13:0/a-13:0); PG(i-13:0/a-13:0); PGP(i-13:0/a-13:0); Phosphate; Pyrophosphate; Water

## Reactions and transport
1. NADH + Dihydroxyacetone phosphate + Hydrogen Ion => NAD + Glycerol 3-phosphate; catalysed by Glycerol-3-phosphate dehydrogenase [NAD(+)], cytoplasmic (GPD1)
2. Isotridecanoyl-CoA + Glycerol 3-phosphate => Coenzyme A + LPA(i-13:0/0:0); catalysed by Glycerol-3-phosphate acyltransferase 1, mitochondrial (GPAM)
3. Anteisotridecanoyl-CoA + LPA(i-13:0/0:0) => Coenzyme A + PA(i-13:0/a-13:0); catalysed by 1-acyl-sn-glycerol-3-phosphate acyltransferase epsilon (AGPAT5)
4. Cytidine triphosphate + PA(i-13:0/a-13:0) => CDP-DG(i-13:0/a-13:0) + Pyrophosphate; catalysed by Phosphatidate cytidylyltransferase 2 (CDS2); EC 2.7.7.41
5. CDP-DG(i-13:0/a-13:0) + Glycerol 3-phosphate => Cytidine monophosphate + PGP(i-13:0/a-13:0); catalysed by CDP-diacylglycerol--glycerol-3-phosphate 3-phosphatidyltransferase, mitochondrial (PGS1); EC 2.7.8.5
6. PGP(i-13:0/a-13:0) + Water => PG(i-13:0/a-13:0) + Phosphate; catalysed by Phosphatidylglycerophosphatase and protein-tyrosine phosphatase 1 (PTPMT1)
7. CDP-DG(i-20:0/a-13:0) + PG(i-13:0/a-13:0) => Cytidine monophosphate + CL(i-13:0/a-13:0/i-20:0/a-13:0); catalysed by Cardiolipin synthase (CRLS1)

## Linked pathways
Glycolysis via Dihydroxyacetone phosphate

## References
PMID 16678169, PMID 21173190, PMID 22409430, PMID 18238778, PMID 16460752, PMID 24549054, PMID 7772607, PMID 14702039, PMID 17974005